One subsystem of Path2Models BMID000000142414, a genome-scale metabolic model of secondary endosymbiont of Ctenarytaina eucalypti: 13 reactions and 9 genes.
The model assigns no subsystems; reactions are grouped by the KEGG pathway of their KEGG reaction, so a group may be only a fragment of its pathway. Arrows are two-way because the pipeline did not curate directions.

reaction | equation | compartment | EC | gene rule | PMID
UDP-N-acetylmuramoyl-L-alanyl-D-glutamyl-meso-2,6-diaminoheptanedioate:D-alanyl-D-alanine ligase(ADP-forming) | H(+) + UDP-N-acetylmuramoyl-L-alanyl-D-glutamyl-6-carboxy-L-lysyl-D-alanyl-D-alanine + ADP + phosphate <-> UDP-N-acetylmuramoyl-L-alanyl-D-gamma-glutamyl-meso-2,6-diaminoheptanedioate(4-) + ATP + D-alanyl-D-alanine | intracellular | 6.3.2.10, 6.3.2.15 | A359_03590 | -
D-alanine:D-alanine ligase (ADP-forming) | H(+) + D-alanyl-D-alanine + ADP + phosphate <-> 2 D-alanine zwitterion + ATP | intracellular | 6.3.2.4 | A359_02510 | -
UDP-N-acetylmuramoyl-L-alanyl-D-glutamyl-L-lysine:alanyl-D-alanine ligase (ADP-forming) | H(+) + ADP + UDP-N-acetyl-alpha-D-muramoyl-L-alanyl-gamma-D-glutamyl-L-lysyl-D-alanyl-D-alanine + phosphate <-> ATP + D-alanyl-D-alanine + UDP-N-acetylmuramoyl-L-alanyl-D-gamma-glutamyl-L-lysine(3-) | intracellular | 6.3.2.10 | A359_03590 | -
UDP-N-acetylmuramoyl-L-alanyl-D-glutamate:(L)-meso-2,6-diaminoheptanedioate gamma-ligase (ADP-forming) | H(+) + UDP-N-acetylmuramoyl-L-alanyl-D-gamma-glutamyl-meso-2,6-diaminoheptanedioate(4-) + ADP + phosphate <-> ATP + meso-2,6-diaminopimelic acid dizwitterion + UDP-N-acetylmuramoyl-L-alanyl-D-glutamate(4-) | intracellular | 6.3.2.13 | A359_03600 | -
UDP-N-acetylmuramoyl-L-alanine:D-glutamate ligase(ADP-forming) | H(+) + ADP + phosphate + UDP-N-acetylmuramoyl-L-alanyl-D-glutamate(4-) <-> UDP-N-acetylmuramoyl-L-alaninate(3-) + ATP + D-glutamate | intracellular | 6.3.2.9 | A359_03570 | -
UDP-N-acetylmuramate:L-alanine ligase (ADP-forming) | H(+) + UDP-N-acetylmuramoyl-L-alaninate(3-) + ADP + phosphate <-> ATP + L-alanine zwitterion + UDP-N-acetyl-alpha-D-muramate | intracellular | 6.3.2.8 | A359_03550 | -
UDP-N-acetylmuramate:NADP+ oxidoreductase | H(+) + NADH(2-) + UDP-N-acetyl-3-O-(1-carboxylatovinyl)-alpha-D-glucosamine <-> UDP-N-acetyl-alpha-D-muramate + NAD(+) | intracellular | 1.1.1.158 | A359_00810 | -
UDP-N-acetylmuramate:NADP+ oxidoreductase | H(+) + UDP-N-acetyl-3-O-(1-carboxylatovinyl)-alpha-D-glucosamine + NADPH <-> NADP(+) + UDP-N-acetyl-alpha-D-muramate | intracellular | 1.1.1.158 | A359_00810 | -
UDP-N-acetyl-D-glucosamine:N-acetyl-alpha-D-muramyl(oyl-L-Ala-gamma-D-Glu-L-Lys-D-Ala-D-Ala)-diphosphoundecaprenol 4-beta-N-acetylglucosaminlytransferase | H(+) + undecaprenyldiphosphonato-N-acetyl-(N-acetylglucosaminyl)muramoyl-L-alanyl-gamma-D-glutamyl-L-lysyl-D-alanyl-D-alanine + UDP <-> undecaprenyldiphosphonato-N-acetylmuramoyl-L-alanyl-D-gamma-glutamyl-L-lysyl-D-alanyl-D-alanine + UDP-N-acetyl-alpha-D-glucosamine(2-) | intracellular | 2.4.1.227 | A359_03560 | -
UDPMurAc(oyl-L-Ala-D-gamma-Glu-L-Lys-D-Ala-D-Ala):undecaprenyl-phosphate phospho-N-acetylmuramoyl-pentapeptide-transferase | undecaprenyldiphosphonato-N-acetylmuramoyl-L-alanyl-D-gamma-glutamyl-L-lysyl-D-alanyl-D-alanine + UMP(2-) <-> UDP-N-acetyl-alpha-D-muramoyl-L-alanyl-gamma-D-glutamyl-L-lysyl-D-alanyl-D-alanine + ditrans,octacis-undecaprenyl phosphate | intracellular | 2.7.8.13 | A359_03580 | -
UDP-N-acetylmuramoyl-L-alanyl-gamma-D-glutamyl-meso-2,6-diaminopimeloyl-D-alanyl-D-alanine:undecaprenyl-phosphate phospho-N-acetylmuramoyl-pentapeptide-transferase | UDP-N-acetylmuramoyl-L-alanyl-D-glutamyl-6-carboxy-L-lysyl-D-alanyl-D-alanine + ditrans,octacis-undecaprenyl phosphate <-> N-acetylmuramoyl-L-alanyl-D-glutamyl-meso-2,6-diaminopimelyl-D-alanyl-D-alanine-diphosphoundecaprenol + UMP(2-) | intracellular | 2.7.8.13 | A359_03580 | -
UDP-N-acetyl-D-glucosamine:undecaprenyl-diphospho-N-acetylmuramoyl-L-alanyl-gamma-D-glutamyl-meso-2,6-diaminopimeloyl-D-alanyl-D-alanine 4-beta-N-acetylglucosaminlytransferase | H(+) + N-acetylmuramoyl-L-alanyl-D-glutamyl-meso-2,6-diaminopimelyl-D-alanyl-D-alanine-diphosphoundecaprenyl-N-acetylglucosamine + UDP <-> N-acetylmuramoyl-L-alanyl-D-glutamyl-meso-2,6-diaminopimelyl-D-alanyl-D-alanine-diphosphoundecaprenol + UDP-N-acetyl-alpha-D-glucosamine(2-) | intracellular | 2.4.1.227 | A359_03560 | -
Phosphoenolpyruvate:UDP-N-acetyl-D-glucosamine 1-carboxyvinyl-transferase | UDP-N-acetyl-alpha-D-glucosamine(2-) + phosphoenolpyruvate <-> UDP-N-acetyl-3-O-(1-carboxylatovinyl)-alpha-D-glucosamine + phosphate | intracellular | 2.5.1.7 | A359_08850 | -

Subsystem: Peptidoglycan biosynthesis